Pathway: beta-Lactam resistance - Candidatus Moranella endobia PCVAL
KEGG pathway meo01501
Organism: Candidatus Moranella endobia PCVAL (Prokaryotes > Bacteria > Enterobacteria > Moranella)
Genes are placed on KEGG's reference pathway by orthology. The organism may not use every step.
Only part of this genome's gene assignments is listed here.
Class: Human Diseases > Drug resistance: antimicrobial

[Interactions and regulation (reference wiring, genes placed by orthology)]
ompF activates beta-Lactam antibiotics.
beta-Lactam antibiotics inhibits mrdA and ftsI.

[Genes]
ftsI (MPC_046): cell division protein FtsI (penicillin-binding protein 3) [K03587; EC 3.4.16.4]
mrdA (MPC_104): penicillin-binding protein 2 [K05515; EC 3.4.16.4]
ompF (MPC_410): Outer membrane protein F [K09475]
